A KEGG organism pathway
Organism: Flavobacterium psychrophilum FPG3 (Prokaryotes > Bacteria > Bacteroidota > Flavobacterium)
Derived from the reference map by orthology, which does not show that the pathway is active here.
Only part of this genome's gene assignments is listed here.

[Reactions]
  2-Succinylbenzoate => 2-Succinylbenzoyl-CoA. ATP + 2-Succinylbenzoate + CoA <=> AMP + Diphosphate + 2-Succinylbenzoyl-CoA (R04030, EC 6.2.1.26). Catalysed by o-succinylbenzoate---CoA ligase: FPG3_10050.
  1,4-Dihydroxy-2-naphthoyl-CoA => 1,4-Dihydroxy-2-naphthoate. 1,4-Dihydroxy-2-naphthoyl-CoA + H2O <=> 1,4-Dihydroxy-2-naphthoate + CoA (R07262, EC 3.1.2.28). Catalysed by 1,4-dihydroxy-2-naphthoyl-CoA hydrolase: FPG3_05695.
  2-Methoxy-6-all-trans-polyprenyl-1,4-benzoquinol => 5-Methoxy-2-methyl-3-(all-trans-polyprenyl)benzene-1,4-diol. S-Adenosyl-L-methionine + 2-Methoxy-6-all-trans-polyprenyl-1,4-benzoquinol <=> S-Adenosyl-L-homocysteine + 5-Methoxy-2-methyl-3-(all-trans-polyprenyl)benzene-1,4-diol (R09737, EC 2.1.1.201). Catalysed by demethylmenaquinone methyltransferase / 2-methoxy-6-polyprenyl-1,4-benzoquinol methylase: FPG3_01785.
  Demethylmenaquinol => Menaquinol. Demethylmenaquinol + S-Adenosyl-L-methionine <=> Menaquinol + S-Adenosyl-L-homocysteine (R09736, EC 2.1.1.163). Catalysed by demethylmenaquinone methyltransferase / 2-methoxy-6-polyprenyl-1,4-benzoquinol methylase: FPG3_01785.
  2-Polyprenyl-6-methoxy-1,4-benzoquinone + S-Adenosyl-L-methionine <=> 2-Polyprenyl-3-methyl-6-methoxy-1,4-benzoquinone + S-Adenosyl-L-homocysteine (R08774). Catalysed by demethylmenaquinone methyltransferase / 2-methoxy-6-polyprenyl-1,4-benzoquinol methylase: FPG3_01785.

The pathway described above: Ubiquinone and other terpenoid-quinone biosynthesis - Flavobacterium psychrophilum FPG3
KEGG pathway fpo00130
Class: Metabolism > Metabolism of cofactors and vitamins
